Pathway: ABC transporters - Escherichia coli K-12 C3026
KEGG pathway ecoc02010
Organism: Escherichia coli K-12 C3026 (Prokaryotes > Bacteria > Enterobacteria > Escherichia)
The steps and any description are KEGG's general ones. This genome's genes are matched to them by orthology.
Class: Environmental Information Processing > Membrane transport

Interactions and regulation (reference wiring, genes placed by orthology):
- Key: -> activation, -| inhibition, => induced expression, =| repressed expression, --- binding, -+- dissociation, ..> indirect effect, -/- lost interaction, ... state change.
- Sulfate/Thiosulfate is linked to the complex of C3026_13460 [cysA] + cysW + C3026_13470 [cysU] + C3026_13475 [cysP] (relation type not given)
- Orthophosphate is linked to the complex of C3026_20190 [pstB] + pstA + pstC + C3026_20205 [pstS] (relation type not given)
- L-Lysine/L-Arginine/L-Ornithine is linked to the complex of C3026_12880 [argT] + C3026_12870 [hisQ] + C3026_12865 [hisM] + C3026_12860 [hisP] (relation type not given)
- L-Glutamine is linked to the complex of glnQ + glnP + glnH (relation type not given)
- Orthophosphoric monoester is linked to the complex of C3026_22185 [phnC] + C3026_22180 [phnD] (relation type not given)
- L-Histidine is linked to the complex of C3026_12860 [hisP] + C3026_12870 [hisQ] + C3026_12865 [hisM] + C3026_12875 [hisJ] (relation type not given)
- Taurine is linked to the complex of tauB + C3026_01785 [tauC] + tauA (relation type not given)
- Alkanesulfonate is linked to the complex of ssuB + ssuC + C3026_05745 [ssuA] (relation type not given)
- L-Arginine is linked to the complex of C3026_05380 [artP] + artM + C3026_05375 [artI] + C3026_05360 [artJ] (relation type not given)
- L-Glutamate/L-Aspartate is linked to the complex of artP + C3026_03270 [gltJ] + C3026_03265 [gltK] + C3026_03275 [gltI] (relation type not given)
- Spermidine/Putrescine is linked to the complex of potA + potB + potC + potD (relation type not given)
- Fe3+ is linked to fbpC (relation type not given)
- Molybdate is linked to the complex of C3026_03855 [modF] + modC + modB + modA (relation type not given)
- L-Cystine is linked to the complex of C3026_10880 [tcyC] + C3026_10885 [tcyB] + C3026_10895 [tcyA] (relation type not given)
- L-Amino acid is linked to the complex of C3026_17795 [aapP] + C3026_17790 [aapM] + C3026_17785 [aapQ] + C3026_17780 [aapJ] (relation type not given)
- Lipoprotein is linked to the complex of lolD + C3026_06725 [lolC_E_F]/C3026_06735 [lolC_E_F] (relation type not given)
- Putrescine is linked to the complex of C3026_05345 [potI] + potG + C3026_05330 [potF] + C3026_05340 [potH] (relation type not given)
- Lipopolysaccharide is linked to the complex of C3026_17420 [lptB] + C3026_22990 [lptG] + C3026_22985 [lptF] (relation type not given)
- Heme is linked to the complex of C3026_12300 [ccmA] + C3026_12295 [ccmB] + C3026_12290 [ccmC] (relation type not given)
- Maltose/Maltodextrin is linked to the complex of C3026_21805 [malK] + malG + malE (relation type not given)
- Betaine/Choline/L-Proline is linked to the complex of C3026_14750 [proV] + C3026_14755 [proW] + proX (relation type not given)
- Betaine/Choline/L-Proline is linked to the complex of C3026_11940 [opuA] + C3026_11935 [opuBD]/C3026_11945 [opuBD] + C3026_11950 [opuC] (relation type not given)
- Galactose oligosaccharide/Cyclomaltodextrin/Maltodextrin is linked to C3026_21805 [malK] (relation type not given)
- L-Valine/L-Leucine/L-Isoleucine is linked to the complex of livF + livG + livM + C3026_18725 [livH] + C3026_18730 [livK]/C3026_18745 [livK] (relation type not given)
- Mannitol/D-Sorbitol is linked to C3026_21805 [malK] (relation type not given)
- D-Methionine is linked to the complex of metN + C3026_00920 [metI] + metQ/C3026_19835 [metQ] (relation type not given)
- Oligopeptide is linked to the complex of C3026_07325 [oppF] + oppD + C3026_07315 [oppC] + oppB + C3026_07305 [oppA]/C3026_07785 [oppA] (relation type not given)
- Dipeptide/Heme/5-Aminolevulinate is linked to the complex of dppF + dppD + C3026_19195 [dppC] + C3026_19200 [dppB] + C3026_19210 [dppA] (relation type not given)
- alpha,alpha-Trehalose/Maltose is linked to C3026_21805 [malK] (relation type not given)
- Glutathione is linked to the complex of C3026_05200 [gsiA] + C3026_05215 [gsiD] + C3026_05210 [gsiC] + C3026_05205 [gsiB] (relation type not given)
- Nickel(2+) is linked to the complex of nikE + nikD + nikC + C3026_18830 [nikB] + C3026_18825 [nikA] (relation type not given)
- Fe(III)dicitrate is linked to the complex of fecB + C3026_23120 [fecE] + fecD (relation type not given)
- Phospholipid is linked to the complex of C3026_17390 [mlaF] + C3026_17385 [mlaE] + C3026_17375 [mlaC] + C3026_17380 [mlaD] + C3026_17370 [mlaB] (relation type not given)
- Vitamin B12 is linked to the complex of C3026_09785 [btuD] + C3026_09795 [btuC] + C3026_00720 [btuF] (relation type not given)
- Coelichelin/Fe-enterobactin is linked to the complex of C3026_02955 [fepB] + C3026_02945 [fepD] + C3026_02935 [fepC] + C3026_02940 [fepG] (relation type not given)
- Fe(III)hydroxamate is linked to the complex of C3026_00690 [fhuD] + C3026_00695 [fhuB] + C3026_00685 [fhuC] (relation type not given)
- Zinc cation is linked to the complex of znuC + znuB + znuA (relation type not given)
- L-Arabinose is linked to the complex of araG + araH + C3026_10790 [araF] (relation type not given)
- Methyl beta-D-galactoside is linked to the complex of mglC + C3026_12045 [mglB] (relation type not given)
- D-Xylose is linked to the complex of C3026_19340 [xylG] + C3026_19345 [xylH] + xylF (relation type not given)
- AI-2/D-Ribose/D-Xylose is linked to the complex of C3026_20310 [rbsA] + rbsC + C3026_20320 [rbsB] (relation type not given)
- D-Galactofuranose is linked to the complex of C3026_22825 [ytfQ] + C3026_22830 [ytfR] + C3026_22835 [ytfT]/C3026_22840 [ytfT] (relation type not given)
- D-Allose is linked to the complex of C3026_22095 [alsA] + C3026_22090 [alsC] + C3026_22100 [alsB] (relation type not given)
- AI-2 is linked to the complex of C3026_08750 [lsrA] + C3026_08760 [lsrD] + C3026_08765 [lsrB] (relation type not given)
- sn-Glycerol 3-phosphate is linked to the complex of ugpC + C3026_18690 [ugpE] + C3026_18695 [ugpA] + C3026_18700 [ugpB] (relation type not given)

Genes:
- livG (C3026_18715): branched-chain amino acid transport system ATP-binding protein [K01995]
- livF (C3026_18710): branched-chain amino acid transport system ATP-binding protein [K01996]
- C3026_18725: branched-chain amino acid transport system permease protein [K01997]
- livM (C3026_18720): branched-chain amino acid transport system permease protein [K01998]
- C3026_18730: branched-chain amino acid transport system substrate-binding protein [K01999]
- C3026_18745: branched-chain amino acid transport system substrate-binding protein [K01999]
- C3026_14750: glycine betaine/L-proline ABC transporter ATP-binding protein [K02000; EC 7.6.2.9]
- C3026_14755: glycine betaine/proline transport system permease protein [K02001]
- proX (C3026_14760): glycine betaine/proline transport system substrate-binding protein [K02002]
- fbpC (C3026_01265): ferric transporter ATP-binding subunit [K02010; EC 7.2.2.7]
- modC (C3026_03880): molybdate transporter ATP-binding protein [K02017; EC 7.3.2.5]
- modB (C3026_03875): molybdate transport system permease protein [K02018]
- modA (C3026_03870): molybdate transport system substrate-binding protein [K02020]
- C3026_20190: phosphate ABC transporter ATP-binding protein [K02036; EC 7.3.2.1]
- pstC (C3026_20200): phosphate transport system permease protein [K02037]
- pstA (C3026_20195): phosphate transport system permease protein [K02038]
- C3026_20205: phosphate transport system substrate-binding protein [K02040]
- C3026_22185: phosphonate ABC transporter ATP-binding protein [K02041; EC 7.3.2.2]
- C3026_22180: phosphonate transport system substrate-binding protein [K02044]
- C3026_13460: sulfate/thiosulfate transporter subunit [K02045; EC 7.3.2.3]
- C3026_13470: sulfate/thiosulfate transporter subunit [K02046]
- cysW (C3026_13465): sulfate/thiosulfate transport system permease protein [K02047]
- C3026_13475: sulfate/thiosulfate transport system substrate-binding protein [K02048]
- C3026_17390: phospholipid/cholesterol/gamma-HCH transport system ATP-binding protein [K02065]
- C3026_17385: phospholipid/cholesterol/gamma-HCH transport system permease protein [K02066]
- C3026_17380: phospholipid/cholesterol/gamma-HCH transport system substrate-binding protein [K02067]
- metN (C3026_00925): D-methionine transport system ATP-binding protein [K02071]
- C3026_00920: D-methionine transport system permease protein [K02072]
- metQ (C3026_00915): D-methionine transport system substrate-binding protein [K02073]
- C3026_19835: D-methionine transport system substrate-binding protein [K02073]
- C3026_12300: heme ABC transporter ATP-binding protein CcmA [K02193; EC 7.6.2.5]
- C3026_12295: heme exporter protein B [K02194]
- C3026_12290: heme exporter protein C [K02195]
- C3026_12285: heme exporter protein D [K02196]
- C3026_10895: L-cystine transport system substrate-binding protein [K02424]
- C3026_08665: vitamin B12/bleomycin/antimicrobial peptide transport system ATP-binding/permease protein [K02471]
- C3026_05460: macrolide transport system ATP-binding/permease protein [K05685; EC 7.6.2.-]
- C3026_03855: molybdate transport system ATP-binding protein [K05776]
- C3026_18700: sn-glycerol 3-phosphate transport system substrate-binding protein [K05813]
- C3026_18695: sn-glycerol 3-phosphate transport system permease protein [K05814]
- C3026_18690: sn-glycerol 3-phosphate transport system permease protein [K05815]
- ugpC (C3026_18685): glycerol-3-phosphate transporter ATP-binding subunit [K05816; EC 7.6.2.10]
- C3026_11950: osmoprotectant transport system substrate-binding protein [K05845]
- C3026_11935: osmoprotectant transport system permease protein [K05846]
- C3026_11945: osmoprotectant transport system permease protein [K05846]
- C3026_11940: ATP-binding protein [K05847; EC 7.6.2.9]
- C3026_09795: vitamin B12 transport system permease protein [K06073]
- C3026_09785: vitamin B12-transporter ATPase [K06074; EC 7.6.2.8]
- C3026_12355: multidrug/microcin transport system ATP-binding/permease protein [K06159]
- C3026_20305: D-ribose pyranase [K06726; EC 5.4.99.62]
- C3026_00720: vitamin B12 transport system substrate-binding protein [K06858]
- C3026_17420: LPS export ABC transporter ATP-binding protein [K06861; EC 7.5.2.5]
- C3026_22985: lipopolysaccharide export system permease protein [K07091]
- C3026_17370: phospholipid transport system transporter-binding protein [K07122]
- C3026_17375: phospholipid transport system substrate-binding protein [K07323]
- C3026_06725: lipoprotein-releasing system permease protein [K09808]
- C3026_06735: lipoprotein-releasing system permease protein [K09808]
- lolD (C3026_06730): lipoprotein-releasing system ATP-binding protein [K09810; EC 7.6.2.-]
- ftsX (C3026_18755): cell division transport system permease protein [K09811]
- C3026_18760: cell division transport system ATP-binding protein [K09812]
- znuA (C3026_10580): zinc transport system substrate-binding protein [K09815]
- znuB (C3026_10590): zinc transport system permease protein [K09816]
- znuC (C3026_10585): Mn2+/Zn2+ABC transporter ATP-binding protein [K09817; EC 7.2.2.20]
- C3026_17780: general L-amino acid transport system substrate-binding protein [K09969]
- C3026_17785: general L-amino acid transport system permease protein [K09970]
- C3026_17790: general L-amino acid transport system permease protein [K09971]
- C3026_17795: ABC transporter ATP-binding protein [K09972; EC 7.4.2.1]
- C3026_05360: arginine transport system substrate-binding protein [K09996]
- C3026_05375: arginine transport system substrate-binding protein [K09997]
- artM (C3026_05365): arginine transport system permease protein [K09998]
- C3026_05380: arginine ABC transporter ATP-binding protein [K10000; EC 7.4.2.1]
- C3026_03275: glutamate/aspartate transport system substrate-binding protein [K10001]
- C3026_03265: glutamate/aspartate transport system permease protein [K10002]
- C3026_03270: glutamate/aspartate transport system permease protein [K10003]
- artP (C3026_03260): arginine transporter ATP-binding subunit [K10004; EC 7.4.2.1]
- C3026_10885: L-cystine transport system permease protein [K10009]
- C3026_10880: ectoine/hydroxyectoine ABC transporter ATP-binding protein EhuA [K10010; EC 7.4.2.1]
- C3026_12880: lysine/arginine/ornithine transport system substrate-binding protein [K10013]
- C3026_12875: histidine transport system substrate-binding protein [K10014]
- C3026_12865: histidine transport system permease protein [K10015]
- C3026_12870: histidine transport system permease protein [K10016]
- C3026_12860: amino acid transporter [K10017; EC 7.4.2.1]
- glnH (C3026_05105): glutamine transport system substrate-binding protein [K10036]
- glnP (C3026_05100): glutamine transport system permease protein [K10037]
- glnQ (C3026_05095): glutamine ABC transporter ATP-binding protein [K10038; EC 7.4.2.1]
- malE (C3026_21795): maltose/maltodextrin transport system substrate-binding protein [K10108]
- malG (C3026_21785): maltose/maltodextrin transport system permease protein [K10110]
- C3026_21805: multiple sugar transport system ATP-binding protein [K10111; EC 7.5.2.-]
- C3026_20320: ribose transport system substrate-binding protein [K10439]
- rbsC (C3026_20315): ribose transport system permease protein [K10440]
- C3026_20310: ribose ABC transporter ATP-binding protein RbsA [K10441; EC 7.5.2.7]
- C3026_10790: L-arabinose transport system substrate-binding protein [K10537]
- araH (C3026_10780): L-arabinose transport system permease protein [K10538]
- araG (C3026_10785): L-arabinose transporter ATP-binding protein [K10539; EC 7.5.2.12]
- C3026_12045: methyl-galactoside transport system substrate-binding protein [K10540]
- mglC (C3026_12035): methyl-galactoside transport system permease protein [K10541]
- xylF (C3026_19335): D-xylose transport system substrate-binding protein [K10543]
- C3026_19345: D-xylose transport system permease protein [K10544]
- C3026_19340: D-xylose ABC transporter ATP-binding protein [K10545; EC 7.5.2.10]
- C3026_22100: D-allose transport system substrate-binding protein [K10549]
- C3026_22090: D-allose transport system permease protein [K10550]
- C3026_22095: allose ABC transporter ATP-binding protein [K10551; EC 7.5.2.8]
- C3026_08765: AI-2 transport system substrate-binding protein [K10555]
- C3026_08760: AI-2 transport system permease protein [K10557]
- C3026_08750: AI-2 transport system ATP-binding protein [K10558]
- C3026_22830: sugar ABC transporter ATP-binding protein [K10820; EC 7.5.2.9]
- C3026_07325: oligopeptide transport system ATP-binding protein [K10823]
- nikE (C3026_18845): nickel import ATP-binding protein NikE [K10824; EC 7.2.2.11]
- C3026_00685: iron-hydroxamate transporter ATP-binding subunit [K10829; EC 7.2.2.16]
- tauB (C3026_01780): taurine transporter ATP-binding subunit [K10831; EC 7.6.2.7]
- potD (C3026_06760): spermidine/putrescine transport system substrate-binding protein [K11069]
- potC (C3026_06765): spermidine/putrescine transport system permease protein [K11070]
- potB (C3026_06770): spermidine/putrescine transport system permease protein [K11071]
- potA (C3026_06775): putrescine/spermidine ABC transporter ATP-binding protein [K11072; EC 7.6.2.11]
- C3026_05330: putrescine transport system substrate-binding protein [K11073]
- C3026_05345: putrescine transport system permease protein [K11074]
- C3026_05340: putrescine transport system permease protein [K11075]
- potG (C3026_05335): putrescine transporter ATP-binding subunit [K11076; EC 7.6.2.16]
- C3026_05630: lipid A export permease/ATP-binding protein MsbA [K11085; EC 7.5.2.6]
- C3026_22990: lipopolysaccharide export system permease protein [K11720]
- C3026_19210: dipeptide transport system substrate-binding protein [K12368]
- C3026_19200: dipeptide transport system permease protein [K12369]
- C3026_19195: dipeptide transport system permease protein [K12370]
- dppD (C3026_19190): dipeptide transport system ATP-binding protein [K12371]
- dppF (C3026_19185): dipeptide transport system ATP-binding protein [K12372]
- C3026_05205: glutathione transport system substrate-binding protein [K13889]
- C3026_05210: glutathione transport system permease protein [K13890]
- C3026_05215: glutathione transport system permease protein [K13891]
- C3026_05200: glutathione transport system ATP-binding protein [K13892]
- C3026_12180: microcin C transport system substrate-binding protein [K13893]
- C3026_12185: microcin C transport system permease protein [K13894]
- C3026_12190: microcin C transport system permease protein [K13895]
- C3026_12195: microcin C transport system ATP-binding protein [K13896]
- tauA (C3026_01775): taurine transport system substrate-binding protein [K15551]
- C3026_01785: taurine transport system permease protein [K15552]
- C3026_05745: sulfonate transport system substrate-binding protein [K15553]
- ssuC (C3026_05735): sulfonate transport system permease protein [K15554]
- ssuB (C3026_05730): aliphatic sulfonate ABC transporter ATP-binding protein [K15555; EC 7.6.2.14]
- C3026_07305: oligopeptide transport system substrate-binding protein [K15580]
- C3026_07785: oligopeptide transport system substrate-binding protein [K15580]
- oppB (C3026_07310): oligopeptide transport system permease protein [K15581]
- C3026_07315: oligopeptide transport system permease protein [K15582]
- oppD (C3026_07320): oligopeptide transport system ATP-binding protein [K15583]
- C3026_18825: nickel transport system substrate-binding protein [K15584]
- C3026_18830: nickel ABC transporter permease subunit NikB [K15585]
- nikC (C3026_18835): nickel transport system permease protein [K15586]
- nikD (C3026_18840): nickel import ATP-binding protein NikD [K15587; EC 7.2.2.11]
- C3026_05495: ATP-binding cassette, subfamily C, bacterial CydC [K16012]
- C3026_05500: ATP-binding cassette, subfamily C, bacterial CydD [K16013]
- C3026_02195: ATP-binding cassette, subfamily B, multidrug efflux pump [K18889]
- C3026_02200: ATP-binding cassette, subfamily B, multidrug efflux pump [K18890]
- C3026_07595: cationic peptide transport system substrate-binding protein [K19226]
- C3026_07590: cationic peptide transport system permease protein [K19227]
- C3026_07585: cationic peptide transport system permease protein [K19228]
- C3026_07580: cationic peptide transport system ATP-binding protein [K19229]
- C3026_07575: cationic peptide transport system ATP-binding protein [K19230]
- fecB (C3026_23135): ferric citrate transport system substrate-binding protein [K23181]
- fecD (C3026_23125): ferric citrate transport system permease protein [K23182]
- C3026_23120: iron ABC transporter [K23184; EC 7.2.2.18]
- C3026_02955: ferric enterobactin transport system substrate-binding protein [K23185]
- C3026_02945: iron-siderophore transport system permease protein [K23186]
- C3026_02940: iron-siderophore transport system permease protein [K23187]
- C3026_02935: iron-enterobactin transporter ATP-binding protein [K23188; EC 7.2.2.17, 7.2.2.-]
- C3026_00690: ferric hydroxamate transport system substrate-binding protein [K23227]
- C3026_00695: ferric hydroxamate transport system permease protein [K23228]
- C3026_22825: galactofuranose transport system substrate-binding protein [K23508]
- C3026_22835: galactofuranose transport system permease protein [K23509]
- C3026_22840: galactofuranose transport system permease protein [K23509]
- C3026_14110: sugar transport system substrate-binding protein [K23545]
- C3026_14100: sugar transport system permease protein [K23546]
- C3026_14105: sugar transport system ATP-binding protein [K23547]
